2025-01-08_Scott_draft-model-from-KBase_PHB_Michelle (C-CoMP-STC/GEM-mit1002): Glutathione metabolism
Organism: an organism or community that the file does not name
6 reactions and 7 genes.
The model file names no subsystems; reactions are grouped by the subsystem or pathway that their identifiers have in BiGG, VMH, KEGG or MetaCyc, so a group may be only a fragment of its pathway.

1. gamma-L-Glutamyl-L-cysteine:glycine ligase (ADP-forming) (rxn00351_c0), EC 6.3.2.3
   ATP + Glycine + gamma-Glutamylcysteine -> ADP + Phosphate + GSH + H+  (cytosol)
   Genes: 2952_gene and 136_gene

2. Glutathione:hydrogen-peroxide oxidoreductase (rxn00205_c0), EC 1.11.1.9
   H2O2 + 2 GSH -> 2 H2O + Oxidized glutathione  (cytosol)
   Genes: 2177_gene

3. glutathione:NADP+ oxidoreductase (rxn00086_c0), EC 1.8.1.7, 1.6.4.2
   NADP + 2 GSH <-> NADPH + H+ + Oxidized glutathione  (cytosol)
   Genes: 3519_gene

4. glutathione gamma-glutamylaminopeptidase (rxn00350_c0), EC 2.3.2.2, 3.4.19.13
   H2O + GSH <-> L-Glutamate + Cys-Gly  (cytosol)
   Genes: 402_gene

5. L-Glutamate:L-cysteine gamma-ligase (ADP-forming) (rxn00646_c0), EC 6.3.2.2
   ATP + L-Glutamate + L-Cysteine -> ADP + Phosphate + H+ + gamma-Glutamylcysteine  (cytosol)
   Genes: 1187_gene

6. L-cysteinylglycine dipeptidase (rxn00650_c0), EC 3.4.11.1, 3.4.11.23, 3.4.13.-, 3.4.13.18, 3.4.11.2
   H2O + Cys-Gly <-> Glycine + L-Cysteine  (cytosol)
   Genes: 3178_gene